Transport, periplasmatic in Escherichia coli P0304816 7 (part 5 of 5)
Subsystem of AGORA2 Escherichia coli P0304816 7, a genome-scale metabolic model of Escherichia coli P0304816 7, version 2.01. It holds 1145 reactions.

928. SKF 104557 Carbamyl Glucuronide diffusion extracellular to periplasm
   SKF 104557 Carbamyl Glucuronide [extracellular space] ⇌ SKF 104557 Carbamyl Glucuronide [periplasm]

929. Glucuronate transport in via proton symport SKF 104557 Carbamyl Glucuronide, periplasmatic
   H+ [periplasm] + SKF 104557 Carbamyl Glucuronide [periplasm] → H+ [cytosol] + SKF 104557 Carbamyl Glucuronide [cytosol]

930. beta-glucuronidase reaction product export SKF 104557  (N-Despropyl Ropinirole), periplasmatic
   SKF 104557 (N-Despropyl Ropinirole) [cytosol] → SKF 104557 (N-Despropyl Ropinirole) [periplasm]

931. SKF 104557  (N-Despropyl Ropinirole) diffusion extracellular to periplasm
   SKF 104557 (N-Despropyl Ropinirole) [extracellular space] ⇌ SKF 104557 (N-Despropyl Ropinirole) [periplasm]

932. SKF 96990 Glucuronide diffusion extracellular to periplasm
   SKF 96990 Glucuronide [extracellular space] ⇌ SKF 96990 Glucuronide [periplasm]

933. Glucuronate transport in via proton symport SKF 96990 Glucuronide, periplasmatic
   H+ [periplasm] + SKF 96990 Glucuronide [periplasm] → H+ [cytosol] + SKF 96990 Glucuronide [cytosol]

934. beta-glucuronidase reaction product export SKF 96990, periplasmatic
   SKF 96990 [cytosol] → SKF 96990 [periplasm]

935. SKF 96990 diffusion extracellular to periplasm
   SKF 96990 [extracellular space] ⇌ SKF 96990 [periplasm]

936. SKF 89124 Glucuronide diffusion extracellular to periplasm
   SKF 89124 Glucuronide [extracellular space] ⇌ SKF 89124 Glucuronide [periplasm]

937. Glucuronate transport in via proton symport SKF 89124 Glucuronide, periplasmatic
   H+ [periplasm] + SKF 89124 Glucuronide [periplasm] → H+ [cytosol] + SKF 89124 Glucuronide [cytosol]

938. beta-glucuronidase reaction product export Hydroxy Ropinirole, periplasmatic
   Hydroxy Ropinirole [cytosol] → Hydroxy Ropinirole [periplasm]

939. Hydroxy Ropinirole diffusion extracellular to periplasm
   Hydroxy Ropinirole [extracellular space] ⇌ Hydroxy Ropinirole [periplasm]

940. rosuvastatin-glucuronide diffusion extracellular to periplasm
   rosuvastatin-glucuronide [extracellular space] ⇌ rosuvastatin-glucuronide [periplasm]

941. Glucuronate transport in via proton symport rosuvastatin-glucuronide, periplasmatic
   H+ [periplasm] + rosuvastatin-glucuronide [periplasm] → H+ [cytosol] + rosuvastatin-glucuronide [cytosol]

942. beta-glucuronidase reaction product export rosuvastatin, periplasmatic
   rosuvastatin [cytosol] → rosuvastatin [periplasm]

943. rosuvastatin diffusion extracellular to periplasm
   rosuvastatin [extracellular space] ⇌ rosuvastatin [periplasm]

944. R-6-Hydroxywarfarin Glucuronate diffusion extracellular to periplasm
   R-6-Hydroxywarfarin Glucuronate [extracellular space] ⇌ R-6-Hydroxywarfarin Glucuronate [periplasm]

945. Glucuronate transport in via proton symport R-6-Hydroxywarfarin Glucuronate, periplasmatic
   R-6-Hydroxywarfarin Glucuronate [periplasm] + H+ [periplasm] → R-6-Hydroxywarfarin Glucuronate [cytosol] + H+ [cytosol]

946. beta-glucuronidase reaction product export R-6-Hydroxywarfarin, periplasmatic
   R-6-Hydroxywarfarin [cytosol] → R-6-Hydroxywarfarin [periplasm]

947. R-6-Hydroxywarfarin diffusion extracellular to periplasm
   R-6-Hydroxywarfarin [extracellular space] ⇌ R-6-Hydroxywarfarin [periplasm]

948. R-7-Hydroxy Warfarin Glucuronate diffusion extracellular to periplasm
   R-7-Hydroxy Warfarin Glucuronate [extracellular space] ⇌ R-7-Hydroxy Warfarin Glucuronate [periplasm]

949. Glucuronate transport in via proton symport R-7-Hydroxy Warfarin Glucuronate, periplasmatic
   R-7-Hydroxy Warfarin Glucuronate [periplasm] + H+ [periplasm] → R-7-Hydroxy Warfarin Glucuronate [cytosol] + H+ [cytosol]

950. beta-glucuronidase reaction product export R-7-Hydroxywarfarin, periplasmatic
   R-7-Hydroxywarfarin [cytosol] → R-7-Hydroxywarfarin [periplasm]

951. R-7-Hydroxywarfarin diffusion extracellular to periplasm
   R-7-Hydroxywarfarin [extracellular space] ⇌ R-7-Hydroxywarfarin [periplasm]

952. R-8-Hydroxywarfarin Glucuronate diffusion extracellular to periplasm
   R-8-Hydroxywarfarin Glucuronate [extracellular space] ⇌ R-8-Hydroxywarfarin Glucuronate [periplasm]

953. Glucuronate transport in via proton symport R-8-Hydroxywarfarin Glucuronate, periplasmatic
   R-8-Hydroxywarfarin Glucuronate [periplasm] + H+ [periplasm] → R-8-Hydroxywarfarin Glucuronate [cytosol] + H+ [cytosol]

954. beta-glucuronidase reaction product export R-8-Hydroxywarfarin, periplasmatic
   R-8-Hydroxywarfarin [cytosol] → R-8-Hydroxywarfarin [periplasm]

955. R-8-Hydroxywarfarin diffusion extracellular to periplasm
   R-8-Hydroxywarfarin [extracellular space] ⇌ R-8-Hydroxywarfarin [periplasm]

956. Salicin diffusion extracellular to periplasm
   Salicin [extracellular space] ⇌ Salicin [periplasm]

957. salicin transport via PEP:Pyr PTS, periplasmatic
   Phosphoenolpyruvate [cytosol] + Salicin [periplasm] → Pyruvate [cytosol] + Salicin 6-phosphate [cytosol]

958. D-glucitol diffusion extracellular to periplasm
   D-glucitol [extracellular space] ⇌ D-glucitol [periplasm]

959. D sorbitol transport via PEPPyr PTS, periplasmatic
   Phosphoenolpyruvate [cytosol] + D-glucitol [periplasm] → Pyruvate [cytosol] + D-Sorbitol 6-phosphate [cytosol]

960. beta-glucuronidase reaction product export Sb-611855 (Intermediate Of M3), periplasmatic
   Sb-611855 (Intermediate Of M3) [cytosol] → Sb-611855 (Intermediate Of M3) [periplasm]

961. Sb-611855 (Intermediate Of M3) diffusion extracellular to periplasm
   Sb-611855 (Intermediate Of M3) [extracellular space] ⇌ Sb-611855 (Intermediate Of M3) [periplasm]

962. beta-glucuronidase reaction product export Sb_Y (Intermediate Of M4), periplasmatic
   Sb_Y (Intermediate Of M4) [cytosol] → Sb_Y (Intermediate Of M4) [periplasm]

963. Sb_Y (Intermediate Of M4) diffusion extracellular to periplasm
   Sb_Y (Intermediate Of M4) [extracellular space] ⇌ Sb_Y (Intermediate Of M4) [periplasm]

964. SCH 488128 diffusion extracellular to periplasm
   SCH 488128 [extracellular space] ⇌ SCH 488128 [periplasm]

965. Glucuronate transport in via proton symport SCH 488128, periplasmatic
   H+ [periplasm] + SCH 488128 [periplasm] → H+ [cytosol] + SCH 488128 [cytosol]

966. SCH 57871 Glucuronide diffusion extracellular to periplasm
   SCH 57871 Glucuronide [extracellular space] ⇌ SCH 57871 Glucuronide [periplasm]

967. Glucuronate transport in via proton symport SCH 57871 Glucuronide, periplasmatic
   H+ [periplasm] + SCH 57871 Glucuronide [periplasm] → H+ [cytosol] + SCH 57871 Glucuronide [cytosol]

968. beta-glucuronidase reaction product export SCH 57871, periplasmatic
   SCH 57871 [cytosol] → SCH 57871 [periplasm]

969. SCH 57871 diffusion extracellular to periplasm
   SCH 57871 [extracellular space] ⇌ SCH 57871 [periplasm]

970. selenite diffusion extracellular to periplasm
   selenite [extracellular space] ⇌ selenite [periplasm]

971. selenate diffusion extracellular to periplasm
   selenate [extracellular space] ⇌ selenate [periplasm]

972. D-serine diffusion extracellular to periplasm
   D-serine [extracellular space] ⇌ D-serine [periplasm]

973. d_Serine transport via proton symport, periplasmatic
   H+ [periplasm] + D-serine [periplasm] ⇌ H+ [cytosol] + D-serine [cytosol]

974. L-serine diffusion extracellular to periplasm
   L-serine [extracellular space] ⇌ L-serine [periplasm]

975. Major Facilitator (Mfs) Tcdb:2.A.18.8.1, periplasmatic
   H+ [periplasm] + L-serine [periplasm] → H+ [cytosol] + L-serine [cytosol]

976. Major Facilitator (Mfs) Tcdb:2.A.1.44.1, periplasmatic
   L-serine [periplasm] ⇌ L-serine [cytosol]

977. Nw 1689 Acyl Glucuronide diffusion extracellular to periplasm
   Nw 1689 Acyl Glucuronide [extracellular space] ⇌ Nw 1689 Acyl Glucuronide [periplasm]

978. Glucuronate transport in via proton symport Nw 1689 Acyl Glucuronide, periplasmatic
   H+ [periplasm] + Nw 1689 Acyl Glucuronide [periplasm] → H+ [cytosol] + Nw 1689 Acyl Glucuronide [cytosol]

979. beta-glucuronidase reaction product export Nw 1689 (N-Dealkylated Safinamide), periplasmatic
   Nw 1689 (N-Dealkylated Safinamide) [cytosol] → Nw 1689 (N-Dealkylated Safinamide) [periplasm]

980. Nw 1689 (N-Dealkylated Safinamide) diffusion extracellular to periplasm
   Nw 1689 (N-Dealkylated Safinamide) [extracellular space] ⇌ Nw 1689 (N-Dealkylated Safinamide) [periplasm]

981. Sulfathiazole Glucuronide diffusion extracellular to periplasm
   Sulfathiazole Glucuronide [extracellular space] ⇌ Sulfathiazole Glucuronide [periplasm]

982. Glucuronate transport in via proton symport Sulfathiazole Glucuronide, periplasmatic
   H+ [periplasm] + Sulfathiazole Glucuronide [periplasm] → H+ [cytosol] + Sulfathiazole Glucuronide [cytosol]

983. beta-glucuronidase reaction product export Sulfathiazole, periplasmatic
   Sulfathiazole [cytosol] → Sulfathiazole [periplasm]

984. Sulfathiazole diffusion extracellular to periplasm
   Sulfathiazole [extracellular space] ⇌ Sulfathiazole [periplasm]

985. Siroheme diffusion extracellular to periplasm
   Siroheme [extracellular space] ⇌ Siroheme [periplasm]

986. Siroheme transport via ABC system, periplasmatic
   ATP [cytosol] + H2O [cytosol] + Siroheme [periplasm] → ADP [cytosol] + H+ [cytosol] + phosphate [cytosol] + Siroheme [cytosol]

987. simvastatin-acyl-glucuronide diffusion extracellular to periplasm
   simvastatin-acyl-glucuronide [extracellular space] ⇌ simvastatin-acyl-glucuronide [periplasm]

988. Glucuronate transport in via proton symport simvastatin-acyl-glucuronide, periplasmatic
   H+ [periplasm] + simvastatin-acyl-glucuronide [periplasm] → H+ [cytosol] + simvastatin-acyl-glucuronide [cytosol]

989. 2-Sulfamoylacetylphenol Glucuronide diffusion extracellular to periplasm
   2-Sulfamoylacetylphenol Glucuronide [extracellular space] ⇌ 2-Sulfamoylacetylphenol Glucuronide [periplasm]

990. Glucuronate transport in via proton symport 2-Sulfamoylacetylphenol Glucuronide, periplasmatic
   H+ [periplasm] + 2-Sulfamoylacetylphenol Glucuronide [periplasm] → H+ [cytosol] + 2-Sulfamoylacetylphenol Glucuronide [cytosol]

991. beta-glucuronidase reaction product export 2-Sulfamoylacetylphenol, periplasmatic
   2-Sulfamoylacetylphenol [cytosol] → 2-Sulfamoylacetylphenol [periplasm]

992. 2-Sulfamoylacetylphenol diffusion extracellular to periplasm
   2-Sulfamoylacetylphenol [extracellular space] ⇌ 2-Sulfamoylacetylphenol [periplasm]

993. beta-glucuronidase reaction product export simvastatin dihydroxy acid form, periplasmatic
   simvastatin dihydroxy acid form [cytosol] → simvastatin dihydroxy acid form [periplasm]

994. simvastatin dihydroxy acid form diffusion extracellular to periplasm
   simvastatin dihydroxy acid form [extracellular space] ⇌ simvastatin dihydroxy acid form [periplasm]

995. SN38 glucuronide diffusion extracellular to periplasm
   SN38 glucuronide [extracellular space] ⇌ SN38 glucuronide [periplasm]

996. Glucuronate transport in via proton symport SN38 glucuronide, periplasmatic
   H+ [periplasm] + SN38 glucuronide [periplasm] → H+ [cytosol] + SN38 glucuronide [cytosol]

997. beta-glucuronidase reaction product export SN-38 (active metabolite of irinotecan), periplasmatic
   SN-38 [cytosol] → SN-38 [periplasm]

998. SN-38 diffusion extracellular to periplasm
   SN-38 [extracellular space] ⇌ SN-38 [periplasm]

999. sulfate diffusion extracellular to periplasm
   sulfate [extracellular space] ⇌ sulfate [periplasm]

1000. sulfate transport in via proton symport, periplasmatic
   H+ [periplasm] + sulfate [periplasm] ⇌ H+ [cytosol] + sulfate [cytosol]

1001. sulfate transport via ABC system, periplasmatic, EC 3.6.3.25
   ATP [cytosol] + H2O [cytosol] + sulfate [periplasm] → ADP [cytosol] + H+ [cytosol] + phosphate [cytosol] + sulfate [cytosol]

1002. Spermidine diffusion extracellular to periplasm
   Spermidine [extracellular space] ⇌ Spermidine [periplasm]

1003. spermidine transport via ABC system, periplasmatic, EC 3.6.3.31
   ATP [cytosol] + H2O [cytosol] + Spermidine [periplasm] → ADP [cytosol] + H+ [cytosol] + phosphate [cytosol] + Spermidine [cytosol]

1004. Sulfinpyrazone Glucuronide diffusion extracellular to periplasm
   Sulfinpyrazone Glucuronide [extracellular space] ⇌ Sulfinpyrazone Glucuronide [periplasm]

1005. Glucuronate transport in via proton symport Sulfinpyrazone Glucuronide, periplasmatic
   H+ [periplasm] + Sulfinpyrazone Glucuronide [periplasm] → H+ [cytosol] + Sulfinpyrazone Glucuronide [cytosol]

1006. Sulfinpyrazone Sulfone Glucuronide diffusion extracellular to periplasm
   Sulfinpyrazone Sulfone Glucuronide [extracellular space] ⇌ Sulfinpyrazone Sulfone Glucuronide [periplasm]

1007. Glucuronate transport in via proton symport Sulfinpyrazone Sulfone Glucuronide, periplasmatic
   H+ [periplasm] + Sulfinpyrazone Sulfone Glucuronide [periplasm] → H+ [cytosol] + Sulfinpyrazone Sulfone Glucuronide [cytosol]

1008. beta-glucuronidase reaction product export Sulfinpyrazone Sulfone, periplasmatic
   Sulfinpyrazone Sulfone [cytosol] → Sulfinpyrazone Sulfone [periplasm]

1009. Sulfinpyrazone Sulfone diffusion extracellular to periplasm
   Sulfinpyrazone Sulfone [extracellular space] ⇌ Sulfinpyrazone Sulfone [periplasm]

1010. beta-glucuronidase reaction product export Sulfinpyrazone, periplasmatic
   Sulfinpyrazone [cytosol] → Sulfinpyrazone [periplasm]

1011. Sulfinpyrazone diffusion extracellular to periplasm
   Sulfinpyrazone [extracellular space] ⇌ Sulfinpyrazone [periplasm]

1012. Sitagliptin M3 (Ether Glucuronide Conjugate Of A Hydroxylated Derivative) diffusion extracellular to periplasm
   Sitagliptin M3 (Ether Glucuronide Conjugate Of A Hydroxylated Derivative) [extracellular space] ⇌ Sitagliptin M3 (Ether Glucuronide Conjugate Of A Hydroxylated Derivative) [periplasm]

1013. Glucuronate transport in via proton symport Sitagliptin M3 (Ether Glucuronide Conjugate Of A Hydroxylated Derivative), periplasm... <Preview truncated at 128 characters>
   H+ [periplasm] + Sitagliptin M3 (Ether Glucuronide Conjugate Of A Hydroxylated Derivative) [periplasm] → H+ [cytosol] + Sitagliptin M3 (Ether Glucuronide Conjugate Of A Hydroxylated Derivative) [cytosol]

1014. Sitagliptin M4 (N-Carbomyl Glucuronide Conjugate) diffusion extracellular to periplasm
   Sitagliptin M4 (N-Carbomyl Glucuronide Conjugate) [extracellular space] ⇌ Sitagliptin M4 (N-Carbomyl Glucuronide Conjugate) [periplasm]

1015. Glucuronate transport in via proton symport Sitagliptin M4 (N-Carbomyl Glucuronide Conjugate), periplasmatic
   H+ [periplasm] + Sitagliptin M4 (N-Carbomyl Glucuronide Conjugate) [periplasm] → H+ [cytosol] + Sitagliptin M4 (N-Carbomyl Glucuronide Conjugate) [cytosol]

1016. beta-glucuronidase reaction product export Sitagliptin, periplasmatic
   Sitagliptin [cytosol] → Sitagliptin [periplasm]

1017. Sitagliptin diffusion extracellular to periplasm
   Sitagliptin [extracellular space] ⇌ Sitagliptin [periplasm]

1018. Sucrose diffusion extracellular to periplasm
   Sucrose [extracellular space] ⇌ Sucrose [periplasm]

1019. sucrose transport via PEP:Pyr PTS, periplasmatic
   Phosphoenolpyruvate [cytosol] + Sucrose [periplasm] → Pyruvate [cytosol] + Sucrose 6-phosphate [cytosol]

1020. sulfoacetate diffusion extracellular to periplasm
   sulfoacetate [extracellular space] ⇌ sulfoacetate [periplasm]

1021. sulfoacetate transport via ABC system, periplasmatic
   ATP [cytosol] + H2O [cytosol] + sulfoacetate [periplasm] → ADP [cytosol] + H+ [cytosol] + phosphate [cytosol] + sulfoacetate [cytosol]

1022. S-4-Hydroxywarfarin Glucuronate diffusion extracellular to periplasm
   S-4-Hydroxywarfarin Glucuronate [extracellular space] ⇌ S-4-Hydroxywarfarin Glucuronate [periplasm]

1023. Glucuronate transport in via proton symport S-4-Hydroxywarfarin Glucuronate, periplasmatic
   S-4-Hydroxywarfarin Glucuronate [periplasm] + H+ [periplasm] → S-4-Hydroxywarfarin Glucuronate [cytosol] + H+ [cytosol]

1024. beta-glucuronidase reaction product export S-4-Hydroxywarfarin, periplasmatic
   S-4-Hydroxywarfarin [cytosol] → S-4-Hydroxywarfarin [periplasm]

1025. S-4-Hydroxywarfarin diffusion extracellular to periplasm
   S-4-Hydroxywarfarin [extracellular space] ⇌ S-4-Hydroxywarfarin [periplasm]

1026. S-6-Hydroxywarfarin Glucuronate diffusion extracellular to periplasm
   S-6-Hydroxywarfarin Glucuronate [extracellular space] ⇌ S-6-Hydroxywarfarin Glucuronate [periplasm]

1027. Glucuronate transport in via proton symport S-6-Hydroxywarfarin Glucuronate, periplasmatic
   S-6-Hydroxywarfarin Glucuronate [periplasm] + H+ [periplasm] → S-6-Hydroxywarfarin Glucuronate [cytosol] + H+ [cytosol]

1028. beta-glucuronidase reaction product export S-6-Hydroxywarfarin, periplasmatic
   S-6-Hydroxywarfarin [cytosol] → S-6-Hydroxywarfarin [periplasm]

1029. S-6-Hydroxywarfarin diffusion extracellular to periplasm
   S-6-Hydroxywarfarin [extracellular space] ⇌ S-6-Hydroxywarfarin [periplasm]

1030. D-Tagaturonate diffusion extracellular to periplasm
   D-Tagaturonate [extracellular space] ⇌ D-Tagaturonate [periplasm]

1031. D-Tagaturonate transport via ABC system, periplasmatic
   ATP [cytosol] + H2O [cytosol] + D-Tagaturonate [periplasm] → ADP [cytosol] + H+ [cytosol] + phosphate [cytosol] + D-Tagaturonate [cytosol]

1032. N-(2-Methyl-3-Chlorophenyl)-Anthranilic Acid diffusion extracellular to periplasm
   N-(2-Methyl-3-Chlorophenyl)-Anthranilic Acid [extracellular space] ⇌ N-(2-Methyl-3-Chlorophenyl)-Anthranilic Acid [periplasm]

1033. Glucuronate transport in via proton symport N-(2-Methyl-3-Chlorophenyl)-Anthranilic Acid, periplasmatic
   H+ [periplasm] + N-(2-Methyl-3-Chlorophenyl)-Anthranilic Acid [periplasm] → H+ [cytosol] + N-(2-Methyl-3-Chlorophenyl)-Anthranilic Acid [cytosol]

1034. Taurine diffusion extracellular to periplasm
   Taurine [extracellular space] ⇌ Taurine [periplasm]

1035. taurine transport via ABC system, periplasmatic, EC 3.6.3.36
   ATP [cytosol] + H2O [cytosol] + Taurine [periplasm] → ADP [cytosol] + H+ [cytosol] + phosphate [cytosol] + Taurine [cytosol]

1036. Troglitazone Glucuronide diffusion extracellular to periplasm
   Troglitazone Glucuronide [extracellular space] ⇌ Troglitazone Glucuronide [periplasm]

1037. Glucuronate transport in via proton symport Troglitazone Glucuronide, periplasmatic
   H+ [periplasm] + Troglitazone Glucuronide [periplasm] → H+ [cytosol] + Troglitazone Glucuronide [cytosol]

1038. beta-glucuronidase reaction product export Troglitazone, periplasmatic
   Troglitazone [cytosol] → Troglitazone [periplasm]

1039. Troglitazone diffusion extracellular to periplasm
   Troglitazone [extracellular space] ⇌ Troglitazone [periplasm]

1040. Tetrahydrofolate secretion, periplasmatic
   5,6,7,8-Tetrahydrofolate [cytosol] → 5,6,7,8-Tetrahydrofolate [periplasm]

1041. 5,6,7,8-Tetrahydrofolate diffusion extracellular to periplasm
   5,6,7,8-Tetrahydrofolate [extracellular space] ⇌ 5,6,7,8-Tetrahydrofolate [periplasm]

1042. Thiamin diffusion extracellular to periplasm
   Thiamin [extracellular space] ⇌ Thiamin [periplasm]

1043. thiamine transport via ABC system, periplasmatic
   ATP [cytosol] + H2O [cytosol] + Thiamin [periplasm] → ADP [cytosol] + H+ [cytosol] + phosphate [cytosol] + Thiamin [cytosol]

1044. Thiamine export via diffusion, periplasmatic
   Thiamin [cytosol] → Thiamin [periplasm]

1045. L-threonine diffusion extracellular to periplasm
   L-threonine [extracellular space] ⇌ L-threonine [periplasm]

1046. L-threonine reversible transport via proton symport, periplasmatic
   H+ [periplasm] + L-threonine [periplasm] ⇌ H+ [cytosol] + L-threonine [cytosol]

1047. beta-glucuronidase reaction product export thiomethyl-sulphoxide-conjugate-acetaminophen, periplasmatic
   thiomethyl-sulphoxide-conjugate-acetaminophen [cytosol] → thiomethyl-sulphoxide-conjugate-acetaminophen [periplasm]

1048. thiomethyl-sulphoxide-conjugate-acetaminophen diffusion extracellular to periplasm
   thiomethyl-sulphoxide-conjugate-acetaminophen [extracellular space] ⇌ thiomethyl-sulphoxide-conjugate-acetaminophen [periplasm]

1049. Thymidine diffusion extracellular to periplasm
   Thymidine [extracellular space] ⇌ Thymidine [periplasm]

1050. Thymidine Transport in via Proton Symport Reversible, periplasmatic
   H+ [periplasm] + Thymidine [periplasm] ⇌ H+ [cytosol] + Thymidine [cytosol]

1051. Thymidine Transport in via Sodium Symport, periplasmatic
   Sodium [periplasm] + Thymidine [periplasm] → Sodium [cytosol] + Thymidine [cytosol]

1052. beta-glucuronidase reaction product export Tolfenamic Acid 1A, periplasmatic
   Tolfenamic Acid 1A [cytosol] → Tolfenamic Acid 1A [periplasm]

1053. Tolfenamic Acid 1A diffusion extracellular to periplasm
   Tolfenamic Acid 1A [extracellular space] ⇌ Tolfenamic Acid 1A [periplasm]

1054. beta-glucuronidase reaction product export Tolfenamic Acid 1B, periplasmatic
   Tolfenamic Acid 1B [cytosol] → Tolfenamic Acid 1B [periplasm]

1055. Tolfenamic Acid 1B diffusion extracellular to periplasm
   Tolfenamic Acid 1B [extracellular space] ⇌ Tolfenamic Acid 1B [periplasm]

1056. beta-glucuronidase reaction product export Tolfenamic Acid 1X, periplasmatic
   Tolfenamic Acid 1X [cytosol] → Tolfenamic Acid 1X [periplasm]

1057. Tolfenamic Acid 1X diffusion extracellular to periplasm
   Tolfenamic Acid 1X [extracellular space] ⇌ Tolfenamic Acid 1X [periplasm]

1058. beta-glucuronidase reaction product export Tolfenamic Acid 2A, periplasmatic
   Tolfenamic Acid 2A [cytosol] → Tolfenamic Acid 2A [periplasm]

1059. Tolfenamic Acid 2A diffusion extracellular to periplasm
   Tolfenamic Acid 2A [extracellular space] ⇌ Tolfenamic Acid 2A [periplasm]

1060. beta-glucuronidase reaction product export Tolfenamic Acid 2, periplasmatic
   Tolfenamic Acid 2 [cytosol] → Tolfenamic Acid 2 [periplasm]

1061. Tolfenamic Acid 2 diffusion extracellular to periplasm
   Tolfenamic Acid 2 [extracellular space] ⇌ Tolfenamic Acid 2 [periplasm]

1062. beta-glucuronidase reaction product export Tolfenamic Acid 3, periplasmatic
   Tolfenamic Acid 3 [cytosol] → Tolfenamic Acid 3 [periplasm]

1063. Tolfenamic Acid 3 diffusion extracellular to periplasm
   Tolfenamic Acid 3 [extracellular space] ⇌ Tolfenamic Acid 3 [periplasm]

1064. beta-glucuronidase reaction product export Tolfenamic Acid 4, periplasmatic
   Tolfenamic Acid 4 [cytosol] → Tolfenamic Acid 4 [periplasm]

1065. Tolfenamic Acid 4 diffusion extracellular to periplasm
   Tolfenamic Acid 4 [extracellular space] ⇌ Tolfenamic Acid 4 [periplasm]

1066. N-(2-Hydroxymethyl-3-Chlorophenyl)-Anthranilic Acid  diffusion extracellular to periplasm
   N-(2-Hydroxymethyl-3-Chlorophenyl)-Anthranilic Acid [extracellular space] ⇌ N-(2-Hydroxymethyl-3-Chlorophenyl)-Anthranilic Acid [periplasm]

1067. Glucuronate transport in via proton symport N-(2-Hydroxymethyl-3-Chlorophenyl)-Anthranilic Acid, periplasmatic
   H+ [periplasm] + N-(2-Hydroxymethyl-3-Chlorophenyl)-Anthranilic Acid [periplasm] → H+ [cytosol] + N-(2-Hydroxymethyl-3-Chlorophenyl)-Anthranilic Acid [cytosol]

1068. N-(2-Hydroxymethyl-3-Chloro-4-Hydroxyphenyl)-Anthranilic Acid  diffusion extracellular to periplasm
   N-(2-Hydroxymethyl-3-Chloro-4-Hydroxyphenyl)-Anthranilic Acid [extracellular space] ⇌ N-(2-Hydroxymethyl-3-Chloro-4-Hydroxyphenyl)-Anthranilic Acid [periplasm]

1069. Glucuronate transport in via proton symport N-(2-Hydroxymethyl-3-Chloro-4-Hydroxyphenyl)-Anthranilic Acid, periplasmatic
   H+ [periplasm] + N-(2-Hydroxymethyl-3-Chloro-4-Hydroxyphenyl)-Anthranilic Acid [periplasm] → H+ [cytosol] + N-(2-Hydroxymethyl-3-Chloro-4-Hydroxyphenyl)-Anthranilic Acid [cytosol]

1070. N-(2-Formyl-3-Chlorophenyl) Anthranilic Acid  diffusion extracellular to periplasm
   N-(2-Formyl-3-Chlorophenyl) Anthranilic Acid [extracellular space] ⇌ N-(2-Formyl-3-Chlorophenyl) Anthranilic Acid [periplasm]

1071. Glucuronate transport in via proton symport N-(2-Formyl-3-Chlorophenyl) Anthranilic Acid, periplasmatic
   H+ [periplasm] + N-(2-Formyl-3-Chlorophenyl) Anthranilic Acid [periplasm] → H+ [cytosol] + N-(2-Formyl-3-Chlorophenyl) Anthranilic Acid [cytosol]

1072. Tolfenamic Acid M4A diffusion extracellular to periplasm
   Tolfenamic Acid M4A [extracellular space] ⇌ Tolfenamic Acid M4A [periplasm]

1073. Glucuronate transport in via proton symport Tolfenamic Acid M4A, periplasmatic
   H+ [periplasm] + Tolfenamic Acid M4A [periplasm] → H+ [cytosol] + Tolfenamic Acid M4A [cytosol]

1074. N-(2-Methyl-3- Chloro-4-Hydroxyphenyl)-Anthranilic Acid  diffusion extracellular to periplasm
   N-(2-Methyl-3- Chloro-4-Hydroxyphenyl)-Anthranilic Acid [extracellular space] ⇌ N-(2-Methyl-3- Chloro-4-Hydroxyphenyl)-Anthranilic Acid [periplasm]

1075. Glucuronate transport in via proton symport N-(2-Methyl-3- Chloro-4-Hydroxyphenyl)-Anthranilic Acid, periplasmatic
   H+ [periplasm] + N-(2-Methyl-3- Chloro-4-Hydroxyphenyl)-Anthranilic Acid [periplasm] → H+ [cytosol] + N-(2-Methyl-3- Chloro-4-Hydroxyphenyl)-Anthranilic Acid [cytosol]

1076. Tolfenamic Acid M5A diffusion extracellular to periplasm
   Tolfenamic Acid M5A [extracellular space] ⇌ Tolfenamic Acid M5A [periplasm]

1077. Glucuronate transport in via proton symport Tolfenamic Acid M5A, periplasmatic
   H+ [periplasm] + Tolfenamic Acid M5A [periplasm] → H+ [cytosol] + Tolfenamic Acid M5A [cytosol]

1078. Tolfenamic Acid M5B diffusion extracellular to periplasm
   Tolfenamic Acid M5B [extracellular space] ⇌ Tolfenamic Acid M5B [periplasm]

1079. Glucuronate transport in via proton symport Tolfenamic Acid M5B, periplasmatic
   H+ [periplasm] + Tolfenamic Acid M5B [periplasm] → H+ [cytosol] + Tolfenamic Acid M5B [cytosol]

1080. N-(2-Methyl-3-Chloro-5-Hydroxyphenyl)-Anthranilic Acid  diffusion extracellular to periplasm
   N-(2-Methyl-3-Chloro-5-Hydroxyphenyl)-Anthranilic Acid [extracellular space] ⇌ N-(2-Methyl-3-Chloro-5-Hydroxyphenyl)-Anthranilic Acid [periplasm]

1081. Glucuronate transport in via proton symport N-(2-Methyl-3-Chloro-5-Hydroxyphenyl)-Anthranilic Acid, periplasmatic
   H+ [periplasm] + N-(2-Methyl-3-Chloro-5-Hydroxyphenyl)-Anthranilic Acid [periplasm] → H+ [cytosol] + N-(2-Methyl-3-Chloro-5-Hydroxyphenyl)-Anthranilic Acid [cytosol]

1082. beta-glucuronidase reaction product export N-(2-Methyl-3-Chloro-5-Hydroxyphenyl)-Anthranilic Acid, periplasmatic
   N-(2-Methyl-3-Chloro-5-Hydroxyphenyl)-Anthranilic Acid [cytosol] → N-(2-Methyl-3-Chloro-5-Hydroxyphenyl)-Anthranilic Acid [periplasm]

1083. N-(2-Carboxy-3-Chlorophenyl)-Anthranilic Acid  diffusion extracellular to periplasm
   N-(2-Carboxy-3-Chlorophenyl)-Anthranilic Acid [extracellular space] ⇌ N-(2-Carboxy-3-Chlorophenyl)-Anthranilic Acid [periplasm]

1084. Glucuronate transport in via proton symport N-(2-Carboxy-3-Chlorophenyl)-Anthranilic Acid, periplasmatic
   H+ [periplasm] + N-(2-Carboxy-3-Chlorophenyl)-Anthranilic Acid [periplasm] → H+ [cytosol] + N-(2-Carboxy-3-Chlorophenyl)-Anthranilic Acid [cytosol]

1085. N-(2-Methyl-3-Chloro-4-Metoxyphenyl)-Anthranilic Acid  diffusion extracellular to periplasm
   N-(2-Methyl-3-Chloro-4-Metoxyphenyl)-Anthranilic Acid [extracellular space] ⇌ N-(2-Methyl-3-Chloro-4-Metoxyphenyl)-Anthranilic Acid [periplasm]

1086. Glucuronate transport in via proton symport N-(2-Methyl-3-Chloro-4-Metoxyphenyl)-Anthranilic Acid, periplasmatic
   H+ [periplasm] + N-(2-Methyl-3-Chloro-4-Metoxyphenyl)-Anthranilic Acid [periplasm] → H+ [cytosol] + N-(2-Methyl-3-Chloro-4-Metoxyphenyl)-Anthranilic Acid [cytosol]

1087. beta-glucuronidase reaction product export Tolfenamic Acid, periplasmatic
   Tolfenamic Acid [cytosol] → Tolfenamic Acid [periplasm]

1088. Tolfenamic Acid diffusion extracellular to periplasm
   Tolfenamic Acid [extracellular space] ⇌ Tolfenamic Acid [periplasm]

1089. Telmisartan Glucuronide diffusion extracellular to periplasm
   Telmisartan Glucuronide [extracellular space] ⇌ Telmisartan Glucuronide [periplasm]

1090. Glucuronate transport in via proton symport Telmisartan Glucuronide, periplasmatic
   H+ [periplasm] + Telmisartan Glucuronide [periplasm] → H+ [cytosol] + Telmisartan Glucuronide [cytosol]

1091. beta-glucuronidase reaction product export Telmisartan, periplasmatic
   Telmisartan [cytosol] → Telmisartan [periplasm]

1092. Telmisartan diffusion extracellular to periplasm
   Telmisartan [extracellular space] ⇌ Telmisartan [periplasm]

1093. beta-glucuronidase reaction product export thiomethyl-conjugate-acetaminophen, periplasmatic
   thiomethyl-conjugate-acetaminophen [cytosol] → thiomethyl-conjugate-acetaminophen [periplasm]

1094. thiomethyl-conjugate-acetaminophen diffusion extracellular to periplasm
   thiomethyl-conjugate-acetaminophen [extracellular space] ⇌ thiomethyl-conjugate-acetaminophen [periplasm]

1095. Trimethylamine N-oxide diffusion extracellular to periplasm
   Trimethylamine N-oxide [extracellular space] ⇌ Trimethylamine N-oxide [periplasm]

1096. trimethylamine diffusion extracellular to periplasm
   trimethylamine [extracellular space] ⇌ trimethylamine [periplasm]

1097. Tolcapone N-Acetyl Amino Glucuronide diffusion extracellular to periplasm
   Tolcapone N-Acetyl Amino Glucuronide [extracellular space] ⇌ Tolcapone N-Acetyl Amino Glucuronide [periplasm]

1098. Glucuronate transport in via proton symport Tolcapone N-Acetyl Amino Glucuronide, periplasmatic
   H+ [periplasm] + Tolcapone N-Acetyl Amino Glucuronide [periplasm] → H+ [cytosol] + Tolcapone N-Acetyl Amino Glucuronide [cytosol]

1099. beta-glucuronidase reaction product export Tolcapone N-Acetyl Amino Metabolite, periplasmatic
   Tolcapone N-Acetyl Amino Metabolite [cytosol] → Tolcapone N-Acetyl Amino Metabolite [periplasm]

1100. Tolcapone N-Acetyl Amino Metabolite diffusion extracellular to periplasm
   Tolcapone N-Acetyl Amino Metabolite [extracellular space] ⇌ Tolcapone N-Acetyl Amino Metabolite [periplasm]

1101. Tolcapone Amine Glucuronide diffusion extracellular to periplasm
   Tolcapone Amine Glucuronide [extracellular space] ⇌ Tolcapone Amine Glucuronide [periplasm]

1102. Glucuronate transport in via proton symport Tolcapone Amine Glucuronide, periplasmatic
   H+ [periplasm] + Tolcapone Amine Glucuronide [periplasm] → H+ [cytosol] + Tolcapone Amine Glucuronide [cytosol]

1103. beta-glucuronidase reaction product export Tolcapone Amine Derivative, periplasmatic
   Tolcapone Amine Derivative [cytosol] → Tolcapone Amine Derivative [periplasm]

1104. Tolcapone Amine Derivative diffusion extracellular to periplasm
   Tolcapone Amine Derivative [extracellular space] ⇌ Tolcapone Amine Derivative [periplasm]

1105. Tolcapone 3-Beta-D-Glucuronide diffusion extracellular to periplasm
   Tolcapone 3-Beta-D-Glucuronide [extracellular space] ⇌ Tolcapone 3-Beta-D-Glucuronide [periplasm]

1106. Glucuronate transport in via proton symport Tolcapone 3-Beta-D-Glucuronide, periplasmatic
   H+ [periplasm] + Tolcapone 3-Beta-D-Glucuronide [periplasm] → H+ [cytosol] + Tolcapone 3-Beta-D-Glucuronide [cytosol]

1107. beta-glucuronidase reaction product export Tolcapone?Ñ?è, periplasmatic
   Tolcapone [cytosol] → Tolcapone [periplasm]

1108. Tolcapone?Ñ?è diffusion extracellular to periplasm
   Tolcapone [extracellular space] ⇌ Tolcapone [periplasm]

1109. beta-glucuronidase reaction product export Tempol Hydroxylamine, periplasmatic
   Tempol Hydroxylamine [cytosol] → Tempol Hydroxylamine [periplasm]

1110. Tempol Hydroxylamine diffusion extracellular to periplasm
   Tempol Hydroxylamine [extracellular space] ⇌ Tempol Hydroxylamine [periplasm]

1111. Tempol 1-O-Glucuronide And 4-O-Glucoside diffusion extracellular to periplasm
   Tempol 1-O-Glucuronide And 4-O-Glucoside [extracellular space] ⇌ Tempol 1-O-Glucuronide And 4-O-Glucoside [periplasm]

1112. Glucuronate transport in via proton symport Tempol 1-O-Glucuronide And 4-O-Glucoside, periplasmatic
   H+ [periplasm] + Tempol 1-O-Glucuronide And 4-O-Glucoside [periplasm] → H+ [cytosol] + Tempol 1-O-Glucuronide And 4-O-Glucoside [cytosol]

1113. Tempol 4-O-Glucuronide diffusion extracellular to periplasm
   Tempol 4-O-Glucuronide [extracellular space] ⇌ Tempol 4-O-Glucuronide [periplasm]

1114. Glucuronate transport in via proton symport Tempol 4-O-Glucuronide, periplasmatic
   H+ [periplasm] + Tempol 4-O-Glucuronide [periplasm] → H+ [cytosol] + Tempol 4-O-Glucuronide [cytosol]

1115. beta-glucuronidase reaction product export Tempol 4-O-Glucoside, periplasmatic
   Tempol 4-O-Glucoside [cytosol] → Tempol 4-O-Glucoside [periplasm]

1116. Tempol 4-O-Glucoside diffusion extracellular to periplasm
   Tempol 4-O-Glucoside [extracellular space] ⇌ Tempol 4-O-Glucoside [periplasm]

1117. Trehalose diffusion extracellular to periplasm
   Trehalose [extracellular space] ⇌ Trehalose [periplasm]

1118. trehalose transport via PEP:Pyr PTS, periplasmatic, EC 2.7.1.69
   Phosphoenolpyruvate [cytosol] + Trehalose [periplasm] → Pyruvate [cytosol] + alpha,alpha-Trehalose 6-phosphate [cytosol]

1119. L-tryptophan diffusion extracellular to periplasm
   L-tryptophan [extracellular space] ⇌ L-tryptophan [periplasm]

1120. L-tryptophan reversible transport via proton symport, periplasmatic
   H+ [periplasm] + L-tryptophan [periplasm] ⇌ H+ [cytosol] + L-tryptophan [cytosol]

1121. thiomethyl-sulphoxide-acetaminophen-glucuronide diffusion extracellular to periplasm
   thiomethyl-sulphoxide-acetaminophen-glucuronide [extracellular space] ⇌ thiomethyl-sulphoxide-acetaminophen-glucuronide [periplasm]

1122. Glucuronate transport in via proton symport thiomethyl-sulphoxide-acetaminophen-glucuronide, periplasmatic
   H+ [periplasm] + thiomethyl-sulphoxide-acetaminophen-glucuronide [periplasm] → H+ [cytosol] + thiomethyl-sulphoxide-acetaminophen-glucuronide [cytosol]

1123. thiosulfate(2-) diffusion extracellular to periplasm
   thiosulfate(2-) [extracellular space] ⇌ thiosulfate(2-) [periplasm]

1124. thiosulfate transport via ABC system, periplasmatic, EC 3.6.3.25
   ATP [cytosol] + H2O [cytosol] + thiosulfate(2-) [periplasm] → ADP [cytosol] + H+ [cytosol] + phosphate [cytosol] + thiosulfate(2-) [cytosol]

1125. tetradecanoate (n-C14:0) diffusion extracellular to periplasm
   tetradecanoate (n-C14:0) [extracellular space] ⇌ tetradecanoate (n-C14:0) [periplasm]

1126. Tetradecanoate transport via proton symport, periplasmatic
   H+ [periplasm] + tetradecanoate (n-C14:0) [periplasm] → H+ [cytosol] + tetradecanoate (n-C14:0) [cytosol]

1127. L-tyrosine diffusion extracellular to periplasm
   L-tyrosine [extracellular space] ⇌ L-tyrosine [periplasm]

1128. L-tyrosine reversible transport via proton symport, periplasmatic
   H+ [periplasm] + L-tyrosine [periplasm] ⇌ H+ [cytosol] + L-tyrosine [cytosol]

1129. uracil diffusion extracellular to periplasm
   uracil [extracellular space] ⇌ uracil [periplasm]

1130. uracil transport in via proton symport, periplasmatic
   H+ [periplasm] + uracil [periplasm] → H+ [cytosol] + uracil [cytosol]

1131. Uridine diffusion extracellular to periplasm
   Uridine [extracellular space] ⇌ Uridine [periplasm]

1132. Uridine Transport in via Proton Symport Reversible, periplasmatic
   H+ [periplasm] + Uridine [periplasm] ⇌ H+ [cytosol] + Uridine [cytosol]

1133. Uridine Transport in via Sodium Symport, periplasmatic
   Sodium [periplasm] + Uridine [periplasm] → Sodium [cytosol] + Uridine [cytosol]

1134. L-valine diffusion extracellular to periplasm
   L-valine [extracellular space] ⇌ L-valine [periplasm]

1135. L-valine transport via ABC system, periplasmatic
   ATP [cytosol] + H2O [cytosol] + L-valine [periplasm] → ADP [cytosol] + H+ [cytosol] + phosphate [cytosol] + L-valine [cytosol]

1136. L-valine reversible transport via proton symport, periplasmatic
   H+ [periplasm] + L-valine [periplasm] ⇌ H+ [cytosol] + L-valine [cytosol]

1137. Xanthine diffusion extracellular to periplasm
   Xanthine [extracellular space] ⇌ Xanthine [periplasm]

1138. xanthine transport in via proton symport, periplasmatic
   H+ [periplasm] + Xanthine [periplasm] → H+ [cytosol] + Xanthine [cytosol]

1139. xanthosine diffusion extracellular to periplasm
   xanthosine [extracellular space] ⇌ xanthosine [periplasm]

1140. Xanthosine transport via proton symport (periplasm), periplasmatic
   H+ [periplasm] + xanthosine [periplasm] ⇌ H+ [cytosol] + xanthosine [cytosol]

1141. aldehydo-D-xylose diffusion extracellular to periplasm
   aldehydo-D-xylose [extracellular space] ⇌ aldehydo-D-xylose [periplasm]

1142. D-xylose transport via ABC system, periplasmatic
   ATP [cytosol] + H2O [cytosol] + aldehydo-D-xylose [periplasm] → ADP [cytosol] + H+ [cytosol] + phosphate [cytosol] + aldehydo-D-xylose [cytosol]

1143. D-Xylose Reversible Transport, periplasmatic
   aldehydo-D-xylose [periplasm] ⇌ aldehydo-D-xylose [cytosol]

1144. Zinc diffusion extracellular to periplasm
   Zinc [extracellular space] ⇌ Zinc [periplasm]

1145. zinc transport via ABC system, periplasmatic, EC 3.6.3.5
   ATP [cytosol] + H2O [cytosol] + Zinc [periplasm] → ADP [cytosol] + H+ [cytosol] + phosphate [cytosol] + Zinc [cytosol]